# Cardiolipin Biosynthesis CL(20:4(8Z,11Z,14Z,17Z)/20:4(8Z,11Z,14Z,17Z)/20:5(5Z,8Z,11Z,14Z,17Z)/20:5(5Z,8Z,11Z,14Z,17Z)) (SMP0086727, PW087746)

Organism: Caenorhabditis elegans
Category: Metabolite Pathway / Metabolic

## Summary
Cardiolipin (CL) is an important component of the inner mitochondrial membrane where it constitutes about 20% of the total lipid composition. It is essential for the optimal function of numerous enzymes that are involved in mitochondrial energy metabolism (Wikipedia). Cardiolipin biosynthesis occurs mainly in the mitochondria, but there also exists an alternative synthesis route for CDP-diacylglycerol that takes place in the endoplasmic reticulum. This second route may supplement this pathway. All membrane-localized enzymes are coloured dark green in the image. First, dihydroxyacetone phosphate (or glycerone phosphate) from glycolysis is used by the cytosolic enzyme glycerol-3-phosphate dehydrogenase [NAD(+)] to synthesize sn-glycerol 3-phosphate. Second, the mitochondrial outer membrane enzyme glycerol-3-phosphate acyltransferase esterifies an acyl-group to the sn-1 position of sn-glycerol 3-phosphate to form 1-acyl-sn-glycerol 3-phosphate (lysophosphatidic acid or LPA). Third, the enzyme 1-acyl-sn-glycerol-3-phosphate acyltransferase converts LPA into phosphatidic acid (PA or 1,2-diacyl-sn-glycerol 3-phosphate) by esterifying an acyl-group to the sn-2 position of the glycerol backbone. PA is then transferred to the inner mitochondrial membrane to continue cardiolipin synthesis. Fourth, magnesium-dependent phosphatidate cytidylyltransferase catalyzes the conversion of PA into CDP-diacylglycerol. Fifth, CDP-diacylglycerol--glycerol-3-phosphate 3-phosphatidyltransferase synthesizes phosphatidylglycerophosphate (PGP). Sixth, phosphatidylglycerophosphatase and protein-tyrosine phosphatase dephosphorylates PGP to form phosphatidylglycerol (PG). Last, cardiolipin synthase catalyzes the synthesis of cardiolipin by transferring a phosphatidyl group from a second CDP-diacylglycerol to PG.

## Reactions and transport
1. NADH + Dihydroxyacetone phosphate + Hydrogen Ion => NAD + Glycerol 3-phosphate; catalysed by Glycerol-3-phosphate dehydrogenase [NAD(+)], cytoplasmic (gpdh-2)
2. Eicosatetraenoyl-CoA + Glycerol 3-phosphate => Coenzyme A + LPA(20:4(8Z,11Z,14Z,17Z)/0:0); catalysed by Probable glycerol-3-phosphate acyltransferase, mitochondrial (acl-6)
3. LPA(20:4(8Z,11Z,14Z,17Z)/0:0) + Eicosatetraenoyl-CoA => Coenzyme A + PA(20:4(8Z,11Z,14Z,17Z)/20:4(8Z,11Z,14Z,17Z)); catalysed by Putative 1-acyl-sn-glycerol-3-phosphate acyltransferase acl-1 (acl-1)
4. Transport: PA(20:4(8Z,11Z,14Z,17Z)/20:4(8Z,11Z,14Z,17Z)) [Mitochondrial Outer Membrane] => PA(20:4(8Z,11Z,14Z,17Z)/20:4(8Z,11Z,14Z,17Z)) [Mitochondrial Inner Membrane]
5. Cytidine triphosphate + PA(20:4(8Z,11Z,14Z,17Z)/20:4(8Z,11Z,14Z,17Z)) => Pyrophosphate + CDP-DG(20:4(8Z,11Z,14Z,17Z)/20:4(8Z,11Z,14Z,17Z)); catalysed by Phosphatidate cytidylyltransferase (cdgs-1); EC 2.7.7.41
6. CDP-DG(20:4(8Z,11Z,14Z,17Z)/20:4(8Z,11Z,14Z,17Z)) + Glycerol 3-phosphate => Cytidine monophosphate + PGP(20:4(8Z,11Z,14Z,17Z)/20:4(8Z,11Z,14Z,17Z)); catalysed by CDP-diacylglycerol--glycerol-3-phosphate 3-phosphatidyltransferase (pgs-1); EC 2.7.8.5
7. Water + PGP(20:4(8Z,11Z,14Z,17Z)/20:4(8Z,11Z,14Z,17Z)) => PG(20:4(8Z,11Z,14Z,17Z)/20:4(8Z,11Z,14Z,17Z)) + Phosphate; catalysed by Uncharacterized protein (F13D11.3)
8. PG(20:4(8Z,11Z,14Z,17Z)/20:4(8Z,11Z,14Z,17Z)) + CDP-DG(20:5(5Z,8Z,11Z,14Z,17Z)/20:5(5Z,8Z,11Z,14Z,17Z)) => Cytidine monophosphate + CL(20:4(8Z,11Z,14Z,17Z)/20:4(8Z,11Z,14Z,17Z)/20:5(5Z,8Z,11Z,14Z,17Z)/20:5(5Z,8Z,11Z,14Z,17Z)); catalysed by Probable cardiolipin synthase (CMP-forming) (crls-1)

## Linked pathways
Glycolysis via Dihydroxyacetone phosphate

## Proteins
Probable glycerol-3-phosphate dehydrogenase 2 (gpdh-2, P34517); Probable cardiolipin synthase (CMP-forming) (crls-1, O01916); Uncharacterized protein (F13D11.3, Q19388); CDP-diacylglycerol--glycerol-3-phosphate 3-phosphatidyltransferase (pgs-1, Q9BL79); Phosphatidate cytidylyltransferase (cdgs-1, P53439); Putative 1-acyl-sn-glycerol-3-phosphate acyltransferase acl-1 (acl-1, Q93841); Probable glycerol-3-phosphate acyltransferase, mitochondrial (acl-6, Q22949)

## Metabolites
CDP-DG(20:4(8Z,11Z,14Z,17Z)/20:4(8Z,11Z,14Z,17Z)); CDP-DG(20:5(5Z,8Z,11Z,14Z,17Z)/20:5(5Z,8Z,11Z,14Z,17Z)); CL(20:4(8Z,11Z,14Z,17Z)/20:4(8Z,11Z,14Z,17Z)/20:5(5Z,8Z,11Z,14Z,17Z)/20:5(5Z,8Z,11Z,14Z,17Z)); Coenzyme A; Cytidine monophosphate; Cytidine triphosphate; Dihydroxyacetone phosphate; Eicosatetraenoyl-CoA; Glycerol 3-phosphate; Hydrogen Ion; LPA(20:4(8Z,11Z,14Z,17Z)/0:0); NAD; NADH; PA(20:4(8Z,11Z,14Z,17Z)/20:4(8Z,11Z,14Z,17Z)); PG(20:4(8Z,11Z,14Z,17Z)/20:4(8Z,11Z,14Z,17Z)); PGP(20:4(8Z,11Z,14Z,17Z)/20:4(8Z,11Z,14Z,17Z)); Phosphate; Pyrophosphate; Water

## References
PMID 22409430, PMID 28978773, PMID 26121959, PMID 7906398, PMID 9851916, PMID 24449268